246787.511 (emmamglass/ProbioticsAndWomensHealth): beta-Alanine metabolism
Organism: Bacteroides cellulosilyticus
3 reactions and 4 genes.
The model file names no subsystems; reactions are grouped by the subsystem or pathway that their identifiers have in BiGG, VMH, KEGG or MetaCyc, so a group may be only a fragment of its pathway.
Gene identifiers with a prefix, such as bcel:BcellWH2_04249, appear to be sequence matches in KEGG and can belong to other species.

- L-Aspartate + H+ -> beta-Alanine + CO2 in the cytosol. L-Aspartate 1-Carboxy-Lyase (Beta-Alanine-Forming) (EC 4.1.1.11, 4.1.1.15), encoded by bcel:BcellWH2_04249 or bcel:BcellWH2_05132.
- Pantoate + ATP + beta-Alanine -> PAN + PPi + AMP + 2 H+ in the cytosol. Pantoate:Beta-Alanine Ligase (Amp-Forming) (EC 6.3.2.1), encoded by bcel:BcellWH2_04248.
- Acrylyl-CoA + FADH2 -> FAD + Propionyl-CoA in the cytosol. Propanoyl-Coa:(Acceptor) 2,3-Oxidoreductase (EC 1.3.99.3), encoded by laj:A0128_11770.

Genes: bcel:BcellWH2_04249, bcel:BcellWH2_05132, laj:A0128_11770, bcel:BcellWH2_04248